One subsystem of AGORA2 Escherichia coli EC4422, a genome-scale metabolic model of Escherichia coli EC4422, version 2.01: 11 reactions and 10 genes.

reaction | equation | compartment | EC | gene rule | PMID
1-Phosphatidyl-1D-Myo-Inositol-3, 4-Bisphosphate 4-Phosphohydrolase | H2O + 1-phosphatidyl-1D-myo-inositol 3,4-bisphosphate(5-) -> 1-phosphatidyl-1D-myo-inositol 3-phosphate(3-) + phosphate | cytosol | 3.1.3.66 | ECEC4422_RS00295 | -
Inositol-1, 4, 5-Trisphosphate 3-Kinase | ATP + 1D-myo-inositol 1,4,5-trisphosphate(6-) -> ADP + H+ + 1D-myo-inositol 1,3,4,5-tetrakisphosphate(8-) | cytosol | - | ECEC4422_RS18680 or WP_000570541.1 | -
Inositol-1, 3, 4, 5-Trisphosphate 5-Phosphatase | H2O + 1D-myo-inositol 1,3,4,5-tetrakisphosphate(8-) -> 1D-myo-inositol 1,3,4-trisphosphate(6-) + phosphate | cytosol | - | WP_000589487.1 | -
Inositol-1, 4, 5-Trisphosphate 5-Phosphatase | H2O + 1D-myo-inositol 1,4,5-trisphosphate(6-) -> (1R,2R,3R,4R,5R,6S)-2,3,5,6-tetrahydroxy-4-(phosphonatooxy)cyclohexyl phosphate + phosphate | cytosol | - | WP_000589487.1 | -
Myo-Inositol 1-Phosphatase | H2O + 1D-myo-inositol 1-phosphate(2-) -> myo-inositol + phosphate | cytosol | 3.1.3.25 | ECEC4422_RS08590 | -
Inositol-3, 4-Bisphosphate 4-Phosphatase | H2O + 1D-myo-Inositol 3,4-bisphosphate -> 1D-myo-inositol 3-phosphate(2-) + phosphate | cytosol | 3.1.3.66 | ECEC4422_RS00295 | -
Myo-Inositol 3-Phosphatase | H2O + 1D-myo-inositol 3-phosphate(2-) -> myo-inositol + phosphate | cytosol | 3.1.3.25 | ECEC4422_RS08590 | -
Myo-Inositol 4-Phosphatase | H2O + 1D-myo-inositol 4-phosphate(2-) -> myo-inositol + phosphate | cytosol | 3.1.3.25 | ECEC4422_RS08590 | -
myo-Inositol-hexakisphosphate 6-phosphohydrolase | H2O + myo-inositol hexakisphosphate(12-) <-> myo-inositol 1,3,4,5,6-pentakisphosphate(10-) + phosphate | cytosol | - | ECEC4422_RS23515 or WP_001132955.1 | -
Phosphatidylinositol-3,4,5-trisphosphate 3-phosphohydrolase | H2O + 1-phosphatidyl-1D-myo-inositol 3,4,5-trisphosphate(7-) <-> phosphatidylinositol 4,5-bisphosphate + phosphate | cytosol | - | WP_000491488.1 | -
ATP:1-phosphatidyl-1D-myo-inositol-4-phosphate 5-phosphotransferase | ATP + 1-phosphatidyl-1D-myo-inositol 4-phosphate(3-) <-> ADP + H+ + phosphatidylinositol 4,5-bisphosphate | cytosol | - | WP_000193393.1 or WP_000818618.1 | -

Genes: ECEC4422_RS00295, WP_000589487.1, ECEC4422_RS18680, WP_000570541.1, ECEC4422_RS08590, ECEC4422_RS23515, WP_001132955.1, WP_000491488.1, WP_000193393.1, WP_000818618.1

Subsystem: Inositol phosphate metabolism